Chloroalkane and chloroalkene degradation in Anaerostipes hadrus
Subsystem of 245018.3 (emmamglass/ProbioticsAndWomensHealth), a genome-scale metabolic model of Anaerostipes hadrus. It holds 8 reactions and 5 genes.
The model file names no subsystems; reactions are grouped by the subsystem or pathway that their identifiers have in BiGG, VMH, KEGG or MetaCyc, so a group may be only a fragment of its pathway.
The model names genes by KEGG entries, such as mmq:MmarC5_1528. These are probably homologs, not this organism's own genes.

1. Reduced Ferredoxin:Acetylene Oxidoreductase (Atp-Hydrolysing), EC 1.18.6.1
   Ethyne + H2O + ATP + H+ + Reducedferredoxin <-> Ethylene + ADP + Phosphate + Oxidizedferredoxin  (cytosol)
   Genes: mmq:MmarC5_1528

2. Chloroacetaldehyde:NAD+ oxidoreductase, EC 1.2.1.-, 1.2.1.3
   2-Chloroethanal + H2O + NAD <-> Chloroacetic acid + NADH + 2 H+  (cytosol)
   Genes: bprl:CL2_13720

3. cis-1,3-Dichloropropene chlorohydrolase, EC 3.8.1.5
   cis-1,3-Dichloropropene + H2O <-> H+ + Cl- + cis-3-Chloro-2-propene-1-ol  (cytosol)
   Genes: dia:Dtpsy_1592

4. 1,2-Dichloroethane halidohydrolase, EC 3.8.1.5
   Dutch liquid + H2O <-> 2-Chloroethanol + H+ + Cl-  (cytosol)
   Genes: dia:Dtpsy_1592

5. trans-1,3-Dichloropropene chlorohydrolase, EC 3.8.1.5
   trans-1,3-Dichloropropene + H2O <-> trans-3-Chloro-2-propene-1-ol + H+ + Cl-  (cytosol)
   Genes: dia:Dtpsy_1592

6. cis-3-Chloro-2-propene-1-ol:NAD+ oxidoreductase, EC 1.1.1.1
   cis-3-Chloro-2-propene-1-ol + NAD <-> cis-3-Chloroallyl aldehyde + NADH + H+  (cytosol)
   Genes: toc:Toce_0214 or gao:A2G06_10135

7. rxn06890, EC 1.2.1.3
   H2O + cis-3-Chloroallyl aldehyde -> cis-3-Chloroacrylic acid + 3 H+  (cytosol)
   Genes: bprl:CL2_13720

8. rxn04782, EC 4.1.1.-
   H+ + 3-Oxopropanoate <-> CO2 + Acetaldehyde  (cytosol)